bin1 (pavan-kumar-s/community_modelling): choline biosynthesis III
Organism: an organism or community that the file does not name
4 reactions.

1. CDP-choline:1,2-diacyl-sn-glycerol cholinephosphotransferase (rxn05971_c0), EC 2.7.8.2, 2.7.8.16
   CDPcholine + 1,2-Diacyl-sn-glycerol -> H+ + CMP + Lecithin  (cytosol)

2. CDP-choline:1-alkyl-2-acetylglycerol cholinephosphotransferase (rxn06652_c0), EC 2.7.8.2, 2.7.8.16
   CDPcholine + 1-Alkyl-2-acetyl-sn-glycerol <-> H+ + CMP + 2-Acetyl-1-alkyl-sn-glycero-3-phosphocholine  (cytosol)

3. CMP-N-trimethyl-2-aminoethylphosphonate:1,2-diacylglycerol cholinephosphotransferase (rxn06812_c0), EC 2.7.8.2, 2.7.8.16
   1,2-Diacyl-sn-glycerol + CMP-2-trimethylaminoethylphosphonate <-> H+ + CMP + Diacylglyceryl-2-trimethylaminoethylphosphonate  (cytosol)

4. rxn07266 (rxn07266_c0), EC 2.7.8.2, 2.7.8.16
   CDPcholine + 1-Alkyl-2-acylglycerol <-> H+ + CMP + 1-Radyl-2-acyl-sn-glycero-3-phosphocholine  (cytosol)